One subsystem of metacyc_16_0_correct_with_REVERSE (sthiele/pyasp), a genome-scale metabolic model of an organism or community that the file does not name: 3 reactions.
The model file names no subsystems; reactions are grouped by the subsystem or pathway that their identifiers have in BiGG, VMH, KEGG or MetaCyc, so a group may be only a fragment of its pathway.

1. RXN-11887
   5alpha-cholesta-7,24-dien-3beta-ol: C27H44O + NADH: C21H27N7O14P2 + oxygen: O2 + a ferricytochrome b5: <-> 7-dehydrodesmosterol: C27H42O + a ferrocytochrome b5: + NAD+: C21H26N7O14P2 + H2O: H2O  (CCO-CYTOSOL)

2. RXN66-27
   7-dehydrodesmosterol: C27H42O + NADPH: C21H26N7O17P3 + H+: H -> desmosterol: C27H44O + NADP+: C21H25N7O17P3  (CCO-CYTOSOL)

3. rxn01063
   H+: H + desmosterol: C27H44O + NADPH: C21H26N7O17P3 -> cholesterol: C27H46O + NADP+: C21H25N7O17P3  (CCO-CYTOSOL)

Subsystem: cholesterol biosynthesis III (via desmosterol)